all_models_refined (auz107/DS_Lab): genome-scale metabolic model of Shewanella oneidensis
File all_models_refined.mat in the GitHub repository auz107/DS_Lab.

The model has 870 reactions, 713 metabolites and 783 genes. Metabolites by compartment: cytosol 616, extracellular space 97.
The model file names no subsystems; reactions are grouped by the subsystem or pathway that their identifiers have in BiGG, VMH, KEGG or MetaCyc, so a group may be only a fragment of its pathway.

Subsystems (reactions, genes):
- Reactions with no subsystem: 130, 158
- Transport: 95, 166
- Cofactor and Prosthetic Group Biosynthesis: 88, 91
- Nucleotide Salvage Pathway: 79, 33
- Exchange/demand reaction: 60, 0
- Exchange and demand reactions: 35, 0
- Arginine and proline metabolism: 32, 26
- Transport, extracellular: 30, 37
- Alternate Carbon Metabolism: 27, 26
- Cell Envelope Biosynthesis: 27, 22
- Purine and Pyrimidine Biosynthesis: 21, 19
- tRNA charging: 20, 22
- Valine, leucine, and isoleucine metabolism: 16, 14
- Tyrosine, Tryptophan, and Phenylalanine Metabolism: 14, 12
- Glycolysis / Gluconeogenesis: 14, 19
- Threonine and Lysine Metabolism: 13, 16
- Histidine metabolism: 12, 11
- Lipopolysaccharide Biosynthesis / Recycling: 12, 11
- Membrane Lipid Metabolism: 11, 13
- Methionine Metabolism: 10, 11
- Cysteine Metabolism: 9, 13
- Folate Metabolism: 8, 10
- Pyruvate metabolism: 7, 9
- Citric Acid Cycle: 7, 9
- Alanine and Aspartate Metabolism: 6, 7
- Pentose phosphate pathway: 6, 5
- Glycine and Serine Metabolism: 6, 6
- Anaplerotic Reactions: 6, 7
- Oxidative Phosphorylation: 5, 15
- Glycerophospholipid metabolism: 4, 2
- Valine, leucine and isoleucine degradation: 4, 7
- Nucleotide interconversion: 3, 3
- Terpenoid backbone biosynthesis: 3, 2
- Glutamate metabolism: 3, 7
- Amino Acid Metabolism: 2, 3
- Cell Wall/Membrane/Envelope Metabolism: 2, 1
- Glyoxylate and dicarboxylate metabolism: 2, 0
- Methylglyoxal Metabolism: 2, 2
- Purine synthesis: 2, 2
- Fatty Acid Metabolism: 1, 1
- Membrane Metabolism: 1, 1
- Murein Recycling: 1, 1
- Peptidoglycan biosynthesis: 1, 1
- ATP-driven transport: 1, 3
- Biomass and maintenance functions: 1, 0
- Fatty acid synthesis: 1, 6
- ROS Detoxification: 1, 3
- Coenzymes and prosthetic groups: 1, 1
- Folate biosynthesis: 1, 1
- Tetrahydramethanopterin Biosynthesis: 1, 1
- Cholesterol metabolism: 1, 1
- Heme synthesis: 1, 1
- Galactose metabolism: 1, 1
- Glycine, serine, alanine, and threonine metabolism: 1, 1
- Glutathione metabolism: 1, 1
- Riboflavin metabolism: 1, 2
- Lipids: 1, 1
- Butanoate metabolism: 1, 1
- Teichoic acid biosynthesis: 1, 1
- Carbohydrates and related molecules: 1, 1
- Cell wall: 1, 2
- Ubiquinone and other terpenoid-quinone biosynthesis: 1, 1
- Polyprenyl Metabolism: 1, 1
- Amino acids and related molecules: 1, 1
- Membrane bioenergetics: 1, 1
- Vitamin B6 metabolism: 1, 1
- Phenylalanine metabolism: 1, 1
- Vitamins and Cofactor Biosynthesis: 1, 1
- Pentose and glucuronate interconversions: 1, 1
- Translation: 1, 4
- Selenoamino acid metabolism: 1, 1
- Tyrosine metabolism: 1, 1
- Sulfur metabolism: 1, 1
- Transport, Vacuolar: 1, 2
- Aminosugars metabolism: 1, 1
- Pyrimidine metabolism: 1, 1

Biomass reaction Biomass: 220.22 H2O [cytosol] + 6e-06 Coenzyme A [cytosol] + 220.22 ATP C10H12N5O13P3 [cytosol] + 0.001 AMP C10H12N5O7P [cytosol] + 5e-05 Acetyl-CoA [cytosol] + 0.00215 Nicotinamide adenine dinucleotide [cytosol] + 5e-05 Nicotinamide adenine dinucleotide - reduced [cytosol] + 0.00013 Nicotinamide adenine dinucleotide phosphate [cytosol] + 0.0004 Nicotinamide adenine dinucleotide phosphate - reduced [cytosol] + 3e-06 Succinyl-CoA [cytosol] + 0.123001 12dgr [cytosol] + 6.9e-05 12dag3p [cytosol] + 0.001608 dna_Son [cytosol] + 5e-05 Flavin adenine dinucleotide oxidized [cytosol] + 0.003 UDPglucose [cytosol] + 0.472431 Glycogen C6H10O5 [cytosol] + 0.035 Putrescine [cytosol] + 0.01114 lps_SO [cytosol] + 0.05 5-Methyltetrahydrofolate [cytosol] + 0.027781 peptx [extracellular space] + 0.020076 pgly [cytosol] + 0.069393 pe [cytosol] + 0.010152 agpe [cytosol] + 0.000421 agpg [cytosol] + 0.000487 protein_Son_aerobic [cytosol] + 0.002818 rna_Son [cytosol] + 0.007 Spermidine [cytosol] => 220.22 H+ [cytosol] + 220.22 ADP C10H12N5O10P2 [cytosol] + 220.22 Phosphate [cytosol]